One subsystem of AGORA2 Enterococcus faecalis Com1, a genome-scale metabolic model of Enterococcus faecalis Com1, version 2.01: 4 reactions and 5 genes.

1. Dimethylallyltranstransferase, EC 2.5.1.1
   Dimethylallyl diphosphate + Isopentenyl diphosphate => Geranyl diphosphate + Diphosphate  (cytosol)
   Genes: unknown gene and UO1_RS08460 and unknown genes

2. Geranyltranstransferase, EC 2.5.1.10
   Geranyl diphosphate + Isopentenyl diphosphate => Farnesyl diphosphate + Diphosphate  (cytosol)
   Genes: unknown genes and UO1_RS08460 and unknown gene

3. Farnesyltranstransferase, EC 2.5.1.29
   Farnesyl diphosphate + Isopentenyl diphosphate => 2-trans,6-trans,10-trans-geranylgeranyl diphosphate(3-) + Diphosphate  (cytosol)
   Genes: (UO1_RS17915 or UO1_RS13215) or UO1_RS17910

4. Farnesyltranstransferase (Trans, Trans, Cis-Geranylgeranyl Diphosphate-Generating), EC 2.5.1.-
   Farnesyl diphosphate + Isopentenyl diphosphate => Diphosphate + trans,trans,cis-Geranylgeranyl diphosphate  (cytosol)
   Genes: UO1_RS14505

Subsystem: Cholesterol metabolism